Pathway: Phenylalanine, tyrosine and tryptophan biosynthesis - Klebsiella ornithinolytica B6
KEGG pathway ror00400
Organism: Klebsiella ornithinolytica B6 (Prokaryotes > Bacteria > Enterobacteria > Klebsiella)
Genes are placed on KEGG's reference pathway by orthology. The organism may not use every step.
Class: Metabolism > Amino acid metabolism

[Shikimate pathway, phosphoenolpyruvate + erythrose-4P => chorismate (module M00022, complete in this genome)]
Step 1: Phosphoenolpyruvate + D-Erythrose 4-phosphate => 2-Dehydro-3-deoxy-D-arabino-heptonate 7-phosphate. Phosphoenolpyruvate + D-Erythrose 4-phosphate + H2O <=> 2-Dehydro-3-deoxy-D-arabino-heptonate 7-phosphate + Orthophosphate (R01826, EC 2.5.1.54). Catalysed by 3-deoxy-7-phosphoheptulonate synthase: RORB6_04130, RORB6_11350, RORB6_24610.
Step 2: 2-Dehydro-3-deoxy-D-arabino-heptonate 7-phosphate => 3-Dehydroquinate. 2-Dehydro-3-deoxy-D-arabino-heptonate 7-phosphate <=> 3-Dehydroquinate + Orthophosphate (R03083, EC 4.2.3.4). Catalysed by 3-dehydroquinate synthase: aroB (RORB6_20630).
Step 3: 3-Dehydroquinate <=> 3-Dehydroshikimate. 3-Dehydroquinate <=> 3-Dehydroshikimate + H2O (R03084, EC 4.2.1.10). Catalysed by 3-dehydroquinate dehydratase I: RORB6_14860; 3-dehydroquinate dehydratase II: RORB6_21100.
Step 4: 3-Dehydroshikimate <=> Shikimate. Shikimate + NADP+ <=> 3-Dehydroshikimate + NADPH + H+ (R02413, EC 1.1.1.25). Catalysed by shikimate dehydrogenase: aroE (RORB6_21035).
Step 5: Shikimate => Shikimate 3-phosphate. ATP + Shikimate <=> ADP + Shikimate 3-phosphate (R02412, EC 2.7.1.71). Catalysed by shikimate kinase: aroL (RORB6_13570), aroK (RORB6_20625).
Step 6: Shikimate 3-phosphate <=> 5-O-(1-Carboxyvinyl)-3-phosphoshikimate. Phosphoenolpyruvate + Shikimate 3-phosphate <=> Orthophosphate + 5-O-(1-Carboxyvinyl)-3-phosphoshikimate (R03460, EC 2.5.1.19). Catalysed by 3-phosphoshikimate 1-carboxyvinyltransferase: RORB6_10450.
Step 7: 5-O-(1-Carboxyvinyl)-3-phosphoshikimate => Chorismate. 5-O-(1-Carboxyvinyl)-3-phosphoshikimate <=> Chorismate + Orthophosphate (R01714, EC 4.2.3.5). Catalysed by chorismate synthase: RORB6_00885.

[Tryptophan biosynthesis, chorismate => tryptophan (module M00023, complete in this genome)]
Step 1: Chorismate => Anthranilate. Chorismate + Ammonia <=> Anthranilate + Pyruvate + H2O (R00985, EC 4.1.3.27). Catalysed by anthranilate synthase component I: RORB6_08360; anthranilate synthase/phosphoribosyltransferase: RORB6_08365. Alternatively: Chorismate + L-Glutamine <=> Anthranilate + Pyruvate + L-Glutamate (R00986, EC 4.1.3.27). Catalysed by anthranilate synthase component I: RORB6_08360; anthranilate synthase/phosphoribosyltransferase: RORB6_08365.
Step 2: Anthranilate <=> N-(5-Phospho-D-ribosyl)anthranilate. N-(5-Phospho-D-ribosyl)anthranilate + Diphosphate <=> Anthranilate + 5-Phospho-alpha-D-ribose 1-diphosphate (R01073, EC 2.4.2.18). Catalysed by anthranilate synthase/phosphoribosyltransferase: RORB6_08365.
Step 3: N-(5-Phospho-D-ribosyl)anthranilate <=> 1-(2-Carboxyphenylamino)-1-deoxy-D-ribulose 5-phosphate (R03509, EC 5.3.1.24). Catalysed by indole-3-glycerol phosphate synthase / phosphoribosylanthranilate isomerase: RORB6_08370.
Step 4: 1-(2-Carboxyphenylamino)-1-deoxy-D-ribulose 5-phosphate <=> Indoleglycerol phosphate. 1-(2-Carboxyphenylamino)-1-deoxy-D-ribulose 5-phosphate <=> Indoleglycerol phosphate + CO2 + H2O (R03508, EC 4.1.1.48). Catalysed by indole-3-glycerol phosphate synthase / phosphoribosylanthranilate isomerase: RORB6_08370.
Step 5: Indoleglycerol phosphate <=> L-Tryptophan. L-Serine + Indoleglycerol phosphate <=> L-Tryptophan + D-Glyceraldehyde 3-phosphate + H2O (R02722, EC 4.2.1.20). Catalysed by tryptophan synthase alpha chain: trpA (RORB6_08380); tryptophan synthase beta chain: RORB6_08375.

[Phenylalanine biosynthesis, chorismate => phenylpyruvate => phenylalanine (module M00024, complete in this genome)]
Step 1: Chorismate <=> Prephenate (R01715, EC 5.4.99.5). Catalysed by chorismate mutase / prephenate dehydratase: pheA (RORB6_24625); chorismate mutase / prephenate dehydrogenase: tyrA (RORB6_24615).
Step 2: Prephenate => Phenylpyruvate. Prephenate <=> Phenylpyruvate + H2O + CO2 (R01373, EC 4.2.1.51, 4.2.1.91). Catalysed by cyclohexadienyl dehydratase: RORB6_24320; chorismate mutase / prephenate dehydratase: pheA.
Step 3: Phenylpyruvate <=> L-Phenylalanine. L-Phenylalanine + 2-Oxoglutarate <=> Phenylpyruvate + L-Glutamate (R00694, EC 2.6.1.1, 2.6.1.57, 2.6.1.9). Catalysed by aspartate aminotransferase: RORB6_10355; histidinol-phosphate aminotransferase: RORB6_02205; aromatic-amino-acid transaminase: RORB6_12690, RORB6_17260.

[Tyrosine biosynthesis, chorismate => HPP => tyrosine (module M00025, complete in this genome)]
Step 1: Chorismate <=> Prephenate. Reaction R01715 (pheA, tyrA), as in step 1 of module M00024.
Step 2: Prephenate <=> 3-(4-Hydroxyphenyl)pyruvate. Prephenate + NAD+ <=> 3-(4-Hydroxyphenyl)pyruvate + CO2 + NADH + H+ (R01728, EC 1.3.1.12). Catalysed by chorismate mutase / prephenate dehydrogenase: tyrA.
Step 3: 3-(4-Hydroxyphenyl)pyruvate <=> L-Tyrosine. L-Tyrosine + 2-Oxoglutarate <=> 3-(4-Hydroxyphenyl)pyruvate + L-Glutamate (R00734, EC 2.6.1.1, 2.6.1.57, 2.6.1.9). Catalysed by aspartate aminotransferase: RORB6_10355; histidinol-phosphate aminotransferase: RORB6_02205; aromatic-amino-acid transaminase: RORB6_12690, RORB6_17260.

[Further reactions]
Prephenate => L-Arogenate. Oxaloacetate + L-Arogenate <=> L-Aspartate + Prephenate (R01731, EC 2.6.1.57). Catalysed by aromatic-amino-acid transaminase: RORB6_12690, RORB6_17260.
L-Arogenate => L-Phenylalanine. L-Arogenate <=> L-Phenylalanine + H2O + CO2 (R00691, EC 4.2.1.51, 4.2.1.91). Catalysed by cyclohexadienyl dehydratase: RORB6_24320; chorismate mutase / prephenate dehydratase: pheA.
3-Dehydroshikimate => 3,4-Dihydroxybenzoate. 3-Dehydroshikimate <=> 3,4-Dihydroxybenzoate + H2O (R01627, EC 4.2.1.118). Catalysed by 3-dehydroshikimate dehydratase: RORB6_04235.
Shikimate <=> 3-Dehydroshikimate. Shikimate + PQQ <=> 3-Dehydroshikimate + PQQH2 (R02415, EC 1.1.5.8). Catalysed by quinate dehydrogenase (quinone): RORB6_04655, RORB6_07295.
Indoleglycerol phosphate <=> Indole. Indoleglycerol phosphate <=> Indole + D-Glyceraldehyde 3-phosphate (R02340, EC 4.2.1.20). Catalysed by tryptophan synthase alpha chain: trpA; tryptophan synthase beta chain: RORB6_08375.
Indole => L-Tryptophan. L-Serine + Indole <=> L-Tryptophan + H2O (R00674, EC 4.2.1.20). Catalysed by tryptophan synthase alpha chain: trpA; tryptophan synthase beta chain: RORB6_08375.
Quinate <=> 3-Dehydroquinate. Quinate + PQQ <=> PQQH2 + 3-Dehydroquinate (R01873, EC 1.1.5.8). Catalysed by quinate dehydrogenase (quinone): RORB6_04655, RORB6_07295.

[Modules complete in this genome]
Shikimate pathway, phosphoenolpyruvate + erythrose-4P => chorismate (M00022)
Tryptophan biosynthesis, chorismate => tryptophan (M00023)
Phenylalanine biosynthesis, chorismate => phenylpyruvate => phenylalanine (M00024)
Tyrosine biosynthesis, chorismate => HPP => tyrosine (M00025)
